Tyrosine metabolism in Porphyromonas gingivalis
Subsystem of 837.83 (emmamglass/PATHGENN), a genome-scale metabolic model of Porphyromonas gingivalis. It holds 3 reactions and 2 genes.
The model file names no subsystems; reactions are grouped by the subsystem or pathway that their identifiers have in BiGG, VMH, KEGG or MetaCyc, so a group may be only a fragment of its pathway.
The model names genes by KEGG entries, such as bfs:BF9343_3680. These are probably homologs, not this organism's own genes.

1. 3-Fumarylpyruvate Fumarylhydrolase, EC 3.7.1.-, 3.7.1.20, 3.7.1.5
   3-Fumarylpyruvate + H2O -> Pyruvate + H+ + Fumarate  (cytosol)
   Genes: bfs:BF9343_3680

2. 3-Hydroxyphenylacetate,NADH:oxygen oxidoreductase (3-hydroxylating), EC 1.14.13.3, 1.14.14.9
   3-Hydroxyphenylacetate + NADH + O2 + H+ -> Homoprotocatechuate + H2O + NAD  (cytosol)
   Genes: psil:PMA3_18105

3. 4-hydroxyphenylacetate,NADH:oxygen oxidoreductase (3-hydroxylating), EC 1.14.13.3, 1.14.14.9
   4-Hydroxyphenylacetate + NADH + O2 + H+ -> Homoprotocatechuate + H2O + NAD  (cytosol)
   Genes: psil:PMA3_18105